Starch and sucrose metabolism in Staphylococcus haemolyticus JCSC1435
Subsystem of 279808.8 (emmamglass/PATHGENN), a genome-scale metabolic model of Staphylococcus haemolyticus JCSC1435. It holds 13 reactions and 16 genes.
The model file names no subsystems; reactions are grouped by the subsystem or pathway that their identifiers have in BiGG, VMH, KEGG or MetaCyc, so a group may be only a fragment of its pathway.
The model names genes by KEGG entries, such as dco:SAMEA4475696_1400. These are probably homologs, not this organism's own genes.

1. maltose glucohydrolase (rxn32595_c), EC 3.2.1.20
   Maltose + H2O <=> 2 ALPHA-D-GLUCOSE  (cytosol)
   Genes: dco:SAMEA4475696_1400 or sha:SH1408

2. R06088 (rxn28256_c), EC 3.2.1.20, 3.2.1.26, 3.2.1.48
   H2O + Sucrose <=> FRUCTOSE + ALPHA-D-GLUCOSE  (cytosol)
   Genes: dco:SAMEA4475696_1400 or sha:SH1408 or sha:SH0991

3. Alpha,Alpha-Trehalose-6-Phosphate Phosphoglucohydrolase (rxn15073_c), EC 3.2.1.122
   H2O + Trehalose 6-phosphate <=> ALPHA-D-GLUCOSE + 6-O-phosphonato-alpha-D-glucopyranose  (cytosol)
   Genes: sha:SH2537

4. Isomaltose 6-alpha-D-glucanohydrolase (rxn15233_c), EC 3.2.1.10
   Brachiose + H2O <=> beta-D-Glucose + ALPHA-D-GLUCOSE  (cytosol)
   Genes: sha:SH0072

5. Cellobiose Glucohydrolase (rxn33580_c), EC 3.2.1.21
   CELB + H2O <=> 2 beta-D-Glucose  (cytosol)
   Genes: mfol:DXT68_14260 or now:GBF35_11770

6. Hexokinase (rxn38344_c), EC 2.7.1.1, 2.7.1.4
   ATP + FRUCTOSE <=> ADP + H+ + 6-O-phosphonato-beta-D-fructofuranose  (cytosol)
   Genes: sha:SH0992

7. rxn11965 (rxn11965_c), EC 2.7.1.69
   TRHL + Protein N-pros-phosphohistidine <=> Trehalose 6-phosphate + Protein histidine  (cytosol)
   Genes: sha:SH1484 or sha:SH2538

8. Protein-N(pai)-phosphohistidine:sugar N(pai)-phosphotransferase (rxn15449_c), EC 2.7.1.69
   Maltose + Protein N-pros-phosphohistidine <=> maltose-6-phosphate + Protein histidine  (cytosol)
   Genes: sha:SH1484 or shh:ShL2_00632 or sha:SH0358

9. R06212 (rxn15604_c), EC 2.7.1.69
   Sucrose + Protein N-pros-phosphohistidine <=> 6-Phosphosucrose + Protein histidine  (cytosol)
   Genes: sha:SH0671 or sha:SH0741

10. Beta-Fructofuranosidase (rxn30018_c), EC 3.2.1.26
   H2O + 6-Phosphosucrose <=> D-glucose-6-phosphate + D-Fructose  (cytosol)
   Genes: sha:SH0991

11. beta-D-Glucose 1-phosphate 1,6-phosphomutase (rxn01967_c), EC 5.4.2.6
   beta-D-Glucose 1-phosphate <=> beta-D-Glucose 6-phosphate  (cytosol)
   Genes: hyh:D3Y59_03925

12. UDP glucuronic epimerase (rxn38824_c), EC 5.1.3.6
   UDPglucuronate <=> UDPgalacturonate  (cytosol)
   Genes: deo:CAY53_10930

13. D-Glucoside glucohydrolase (rxn06403_c), EC 3.2.1.21
   D-Glucoside + H2O <=> ROH + D-Glucose  (cytosol)
   Genes: mfol:DXT68_14260 or now:GBF35_11770